A KEGG organism pathway
Organism: Salmonella enterica subsp. enterica serovar Typhimurium T000240 (Prokaryotes > Bacteria > Enterobacteria > Salmonella)
Genes are placed on KEGG's reference pathway by orthology. The organism may not use every step.

[Reactions]
- 5-Fluoromuconolactone => 2-Maleylacetate. 5-Fluoromuconolactone + H2O <=> 2-Maleylacetate + Hydrofluoric acid (R08120, EC 3.1.1.45). Catalysed by carboxymethylenebutenolidase: STMDT12_C41170.
- 4-Fluoromuconolactone => 2-Maleylacetate. 4-Fluoromuconolactone + H2O <=> 2-Maleylacetate + Hydrofluoric acid (R08121, EC 3.1.1.45). Catalysed by carboxymethylenebutenolidase: STMDT12_C41170.

The pathway described above: Fluorobenzoate degradation - Salmonella enterica subsp. enterica serovar Typhimurium T000240
KEGG pathway sem00364
Class: Metabolism > Xenobiotics biodegradation and metabolism
